Biosynthesis of secondary metabolites - Staphylococcus muscae (part 2 of 2)
KEGG pathway smus01110
Organism: Staphylococcus muscae (Prokaryotes > Bacteria > Bacilli > Staphylococcus)
The steps and any description are KEGG's general ones. This genome's genes are matched to them by orthology.
Only part of this genome's gene assignments is listed here.

[Further reactions]
  trans,trans-Farnesyl diphosphate <=> di-trans,poly-cis-Undecaprenyl diphosphate. trans,trans-Farnesyl diphosphate + 8 Isopentenyl diphosphate <=> di-trans,poly-cis-Undecaprenyl diphosphate + 8 Diphosphate (R06447, EC 2.5.1.31). Catalysed by undecaprenyl diphosphate synthase: C7J88_01170.
  trans,trans-Farnesyl diphosphate <=> all-trans-Heptaprenyl diphosphate. trans,trans-Farnesyl diphosphate + 4 Isopentenyl diphosphate <=> all-trans-Heptaprenyl diphosphate + 4 Diphosphate (R09247, EC 2.5.1.30). Catalysed by heptaprenyl diphosphate synthase component 1: C7J88_02600; heptaprenyl diphosphate synthase component 2: C7J88_02610.
  Acyl-carrier protein + Malonyl-CoA <=> Malonyl-[acyl-carrier protein]. Malonyl-CoA + Acyl-carrier protein <=> CoA + Malonyl-[acyl-carrier protein] (R01626, EC 2.3.1.39). Catalysed by [acyl-carrier-protein] S-malonyltransferase: fabD (C7J88_00985).
  Acetyl-CoA <=> Malonyl-CoA. ATP + Acetyl-CoA + HCO3- <=> ADP + Orthophosphate + Malonyl-CoA (R00742, EC 6.4.1.2). Catalysed by acetyl-CoA carboxylase, biotin carboxylase subunit: C7J88_01990, accC (C7J88_02375); acetyl-CoA carboxylase carboxyl transferase subunit alpha: C7J88_01510; acetyl-CoA carboxylase carboxyl transferase subunit beta: C7J88_01505; acetyl-CoA carboxylase biotin carboxyl carrier protein: C7J88_01985, accB (C7J88_02370).
  Acetaldehyde <=> Acetate. Acetaldehyde + NAD+ + H2O <=> Acetate + NADH + H+ (R00710, EC 1.2.1.3). Catalysed by aldehyde dehydrogenase (NAD+): C7J88_04870, C7J88_04875.
  Malonyl-CoA <=> Dodecanoyl-[acyl-carrier protein]. Malonyl-CoA + Acetyl-CoA <=> Dodecanoyl-[acyl-carrier protein] (R11671). Catalysed by 3-oxoacyl-[acyl-carrier protein] reductase: C7J88_00990, C7J88_01275; enoyl-[acyl-carrier protein] reductase I: fabI (C7J88_10275); [acyl-carrier-protein] S-malonyltransferase: fabD.
  Oxaloacetate <=> Phosphoenolpyruvate. ATP + Oxaloacetate <=> ADP + Phosphoenolpyruvate + CO2 (R00341, EC 4.1.1.49). Catalysed by phosphoenolpyruvate carboxykinase (ATP): pckA (C7J88_03580).
  Phosphoenolpyruvate + Glycerone <=> Pyruvate + Glycerone phosphate (R01012, EC 2.7.1.121). Catalysed by phosphoenolpyruvate---glycerone phosphotransferase subunit DhaK: C7J88_06655.
  sn-Glycerol 1-phosphate <=> Heptaprenylglyceryl phosphate. sn-Glycerol 1-phosphate + all-trans-Heptaprenyl diphosphate <=> Heptaprenylglyceryl phosphate + Diphosphate (R12699, EC 2.5.1.-). Catalysed by heptaprenylglyceryl phosphate synthase: C7J88_04250.
  Pyruvate <=> Phosphoenolpyruvate. ATP + Pyruvate <=> ADP + Phosphoenolpyruvate (R00200, EC 2.7.1.40). Catalysed by pyruvate kinase: pyk (C7J88_01525).
  Pyruvate <=> Acetyl-CoA. Pyruvate + CoA + NAD+ <=> Acetyl-CoA + CO2 + NADH + H+ (R00209, EC 1.2.1.104). Catalysed by pyruvate dehydrogenase E1 component subunit alpha: pdhA (C7J88_00325); pyruvate dehydrogenase E1 component subunit beta: C7J88_00330; dihydrolipoyl dehydrogenase: lpdA; pyruvate dehydrogenase E2 component (dihydrolipoyllysine-residue acetyltransferase): C7J88_00335.
  Pyruvate <=> Acetyl-CoA. 2 Reduced ferredoxin + Acetyl-CoA + CO2 + 2 H+ <=> 2 Oxidized ferredoxin + Pyruvate + CoA (R01196, EC 1.2.7.11). Catalysed by 2-oxoglutarate/2-oxoacid ferredoxin oxidoreductase subunit alpha: C7J88_01330; 2-oxoglutarate/2-oxoacid ferredoxin oxidoreductase subunit beta: C7J88_01335.
  L-Tyrosine <=> 3-(4-Hydroxyphenyl)pyruvate. L-Tyrosine + 2-Oxoglutarate <=> 3-(4-Hydroxyphenyl)pyruvate + L-Glutamate (R00734, EC 2.6.1.9). Catalysed by histidinol-phosphate aminotransferase: C7J88_06690, hisC.
  Dimethylallyl diphosphate <=> tRNA containing 6-isopentenyladenosine. Dimethylallyl diphosphate + tRNA adenine <=> Diphosphate + tRNA containing 6-isopentenyladenosine (R01122, EC 2.5.1.75). Catalysed by tRNA dimethylallyltransferase: C7J88_01390.
  Dimethylallyl diphosphate <=> 1-Hydroxy-2-methyl-2-butenyl 4-diphosphate. Dimethylallyl diphosphate + 2 Oxidized ferredoxin + H2O <=> 1-Hydroxy-2-methyl-2-butenyl 4-diphosphate + 2 Reduced ferredoxin + 2 H+ (R08210, EC 1.17.7.4). Catalysed by 4-hydroxy-3-methylbut-2-en-1-yl diphosphate reductase: C7J88_02205.
  Menaquinone <=> Menaquinol. Menaquinone + H+ + NADH <=> Menaquinol + NAD+ (R02964, EC 1.6.5.2). Catalysed by NAD(P)H dehydrogenase (quinone): C7J88_10050.
  Phylloquinol <=> Phylloquinone. Phylloquinone + NADH + H+ <=> Phylloquinol + NAD+ (R03816, EC 1.6.5.2). Catalysed by NAD(P)H dehydrogenase (quinone): C7J88_10050.
  (S)-2-Acetolactate <=> (R)-Acetoin. (S)-2-Acetolactate <=> (R)-Acetoin + CO2 (R02948, EC 4.1.1.5). Catalysed by acetolactate decarboxylase: budA (C7J88_06750).
  2-Oxoglutarate <=> Succinyl-CoA. 2 Reduced ferredoxin + Succinyl-CoA + CO2 + 2 H+ <=> 2 Oxidized ferredoxin + 2-Oxoglutarate + CoA (R01197, EC 1.2.7.11, 1.2.7.3). Catalysed by 2-oxoglutarate/2-oxoacid ferredoxin oxidoreductase subunit alpha: C7J88_01330; 2-oxoglutarate/2-oxoacid ferredoxin oxidoreductase subunit beta: C7J88_01335.
  2-Oxoglutarate <=> Succinyl-CoA. 2-Oxoglutarate + CoA + NAD+ <=> Succinyl-CoA + CO2 + NADH + H+ (R08549, EC 1.2.1.105). Catalysed by 2-oxoglutarate dehydrogenase E1 component: C7J88_02850; dihydrolipoyl dehydrogenase: lpdA; 2-oxoglutarate dehydrogenase E2 component (dihydrolipoamide succinyltransferase): sucB (C7J88_02855).
  Uroporphyrinogen I <=> Coproporphyrinogen I. Uroporphyrinogen I <=> Coproporphyrinogen I + 4 CO2 (R04972, EC 4.1.1.37). Catalysed by uroporphyrinogen decarboxylase: C7J88_03685.
  Coproporphyrinogen III <=> Coproporphyrin III. Coproporphyrinogen III + 3 Oxygen <=> Coproporphyrin III + 3 Hydrogen peroxide (R04178, EC 1.3.3.15). Catalysed by protoporphyrinogen/coproporphyrinogen III oxidase: C7J88_03675.
  Heme <=> Heme O. Heme + H2O + trans,trans-Farnesyl diphosphate <=> Heme O + Diphosphate (R07411, EC 2.5.1.141). Catalysed by heme o synthase: C7J88_00440.
  Heme O <=> Heme A. Heme O + H2O + 2 Acceptor <=> Heme A + 2 Reduced acceptor (R07412, EC 1.17.99.9). Catalysed by heme a synthase: C7J88_00435.
  3-Phospho-D-glycerate <=> 3-Phospho-D-glyceroyl phosphate. ATP + 3-Phospho-D-glycerate <=> ADP + 3-Phospho-D-glyceroyl phosphate (R01512, EC 2.7.2.3). Catalysed by phosphoglycerate kinase: pgk (C7J88_09345).
  3-Phospho-D-glycerate <=> 3-Phosphonooxypyruvate. 3-Phospho-D-glycerate + NAD+ <=> 3-Phosphonooxypyruvate + NADH + H+ (R01513, EC 1.1.1.95). Catalysed by D-3-phosphoglycerate dehydrogenase / 2-oxoglutarate reductase: C7J88_03265.
  L-Serine <=> Pyruvate. L-Serine <=> Pyruvate + Ammonia (R00220, EC 4.3.1.17, 4.3.1.19). Catalysed by L-serine dehydratase: sdaAB (C7J88_00960), sdaAA (C7J88_00965), sdaAB (C7J88_06230), sdaAA (C7J88_06235); threonine dehydratase: C7J88_04565.
  L-Cystathionine <=> L-Cysteine. L-Cystathionine + H2O <=> L-Cysteine + Ammonia + 2-Oxobutanoate (R01001, EC 4.4.1.1). Catalysed by cystathionine gamma-lyase / homocysteine desulfhydrase: C7J88_06865.
  L-Cystathionine <=> L-Homocysteine. L-Cystathionine + H2O <=> L-Homocysteine + Ammonia + Pyruvate (R01286, EC 4.4.1.13). Catalysed by cysteine-S-conjugate beta-lyase: C7J88_07140.
  L-Homocysteine <=> L-Methionine. 5-Methyltetrahydrofolate + L-Homocysteine <=> Tetrahydrofolate + L-Methionine (R00946, EC 2.1.1.13). Catalysed by methionine synthase / methylenetetrahydrofolate reductase (NADH): C7J88_07145.
  2-(2'-Methylthio)ethylmalic acid <=> 3-(2'-Methylthio)ethylmalic acid (R08620, EC 4.2.1.170). Catalysed by 3-isopropylmalate/(R)-2-methylmalate dehydratase large subunit: leuC.
  2-Oxo-5-methylthiopentanoic acid <=> Homomethionine. 2-Oxo-5-methylthiopentanoic acid + L-Amino acid <=> Homomethionine + 2-Oxo acid (R08622, EC 2.6.1.-). Catalysed by branched-chain amino acid aminotransferase: C7J88_08215.
  L-Homocysteine <=> L-Methionine. 5-Methyltetrahydropteroyltri-L-glutamate + L-Homocysteine <=> Tetrahydropteroyltri-L-glutamate + L-Methionine (R04405, EC 2.1.1.14). Catalysed by 5-methyltetrahydropteroyltriglutamate--homocysteine methyltransferase: metE (C7J88_07150).
  D-Glycerate <=> 2-Phospho-D-glycerate. D-Glycerate + ATP <=> 2-Phospho-D-glycerate + ADP (R08572, EC 2.7.1.165). Catalysed by glycerate 2-kinase: C7J88_05255, C7J88_06295, C7J88_09130.
  2-Phospho-D-glycerate <=> Phosphoenolpyruvate. 2-Phospho-D-glycerate <=> Phosphoenolpyruvate + H2O (R00658, EC 4.2.1.11). Catalysed by enolase 1/2/3: C7J88_09360.
  2-Phospho-D-glycerate <=> 3-Phospho-D-glycerate (R01518, EC 5.4.2.12). Catalysed by 2,3-bisphosphoglycerate-independent phosphoglycerate mutase: C7J88_09355.
  Ammonia <=> L-Glutamine. L-Glutamine + H2O <=> L-Glutamate + Ammonia (R00256, EC 3.5.1.2, 6.3.5.5). Catalysed by carbamoyl-phosphate synthase large subunit: C7J88_00780; carbamoyl-phosphate synthase small subunit: C7J88_00775; phosphoribosylformylglycinamidine synthase subunit PurQ / glutaminase: C7J88_00220.
  L-Proline <=> (S)-1-Pyrroline-5-carboxylate. L-Proline + NAD+ <=> (S)-1-Pyrroline-5-carboxylate + NADH + H+ (R01248, EC 1.5.1.2). Catalysed by pyrroline-5-carboxylate reductase: proC (C7J88_02475).
  L-Proline <=> (S)-1-Pyrroline-5-carboxylate. L-Proline + NADP+ <=> (S)-1-Pyrroline-5-carboxylate + NADPH + H+ (R01251, EC 1.5.1.2). Catalysed by pyrroline-5-carboxylate reductase: proC.
  L-Proline <=> (S)-1-Pyrroline-5-carboxylate. L-Proline + Quinone <=> (S)-1-Pyrroline-5-carboxylate + Hydroquinone (R01253, EC 1.5.5.2). Catalysed by proline dehydrogenase: C7J88_03495.
  ATP + Glycerol <=> ADP + sn-Glycerol 3-phosphate (R00847, EC 2.7.1.30). Catalysed by glycerol kinase: glpK (C7J88_01375).
  Links D-Glyceraldehyde and D-Glycerate. D-Glyceraldehyde + NAD+ + H2O <=> D-Glycerate + NADH + H+ (R01752, EC 1.2.1.3). Catalysed by aldehyde dehydrogenase (NAD+): C7J88_04870, C7J88_04875.
  Links Triacylglycerol and 1,2-Diacyl-sn-glycerol. Triacylglycerol + H2O <=> 1,2-Diacyl-sn-glycerol + Fatty acid (R02250, EC 3.1.1.3). Catalysed by triacylglycerol lipase: C7J88_06555.
  Phosphatidate <=> CDP-diacylglycerol. CTP + Phosphatidate <=> Diphosphate + CDP-diacylglycerol (R01799, EC 2.7.7.41). Catalysed by phosphatidate cytidylyltransferase: C7J88_01175.
  Phosphatidate <=> 1-Acyl-sn-glycerol 3-phosphate. Phosphatidate + CoA <=> 1-Acyl-sn-glycerol 3-phosphate + Acyl-CoA (R02241, EC 2.3.1.51). Catalysed by 1-acyl-sn-glycerol-3-phosphate acyltransferase: C7J88_03275.
  1,2-Diacyl-sn-glycerol <=> Phosphatidate. ATP + 1,2-Diacyl-sn-glycerol <=> ADP + Phosphatidate (R02240, EC 2.7.1.107). Catalysed by diacylglycerol kinase (ATP): C7J88_04210.
  ADP <=> ATP. ATP + NDP <=> ADP + Nucleoside triphosphate (R00331, EC 2.7.4.6). Catalysed by nucleoside-diphosphate kinase: C7J88_02615.
  L-Ornithine <=> L-Glutamate 5-semialdehyde. L-Ornithine + 2-Oxoglutarate <=> L-Glutamate 5-semialdehyde + L-Glutamate (R00667, EC 2.6.1.13). Catalysed by ornithine--oxo-acid transaminase: C7J88_10060.
  sn-Glycerol 3-phosphate <=> Glycerone phosphate. sn-Glycerol 3-phosphate + NAD+ <=> Glycerone phosphate + NADH + H+ (R00842, EC 1.1.1.94). Catalysed by glycerol-3-phosphate dehydrogenase (NAD(P)+): C7J88_02590.
  sn-Glycerol 3-phosphate <=> Glycerone phosphate. sn-Glycerol 3-phosphate + NADP+ <=> Glycerone phosphate + NADPH + H+ (R00844, EC 1.1.1.94). Catalysed by glycerol-3-phosphate dehydrogenase (NAD(P)+): C7J88_02590.
  sn-Glycerol 3-phosphate <=> Glycerone phosphate. sn-Glycerol 3-phosphate + FAD <=> Glycerone phosphate + FADH2 (R00848, EC 1.1.5.3). Catalysed by glycerol-3-phosphate dehydrogenase: C7J88_01380.
  sn-Glycerol 3-phosphate <=> 1-Acyl-sn-glycerol 3-phosphate. Acyl phosphate + sn-Glycerol 3-phosphate <=> 1-Acyl-sn-glycerol 3-phosphate + Orthophosphate (R12241, EC 2.3.1.275). Catalysed by acyl phosphate:glycerol-3-phosphate acyltransferase: C7J88_03040.
  D-Ribulose 5-phosphate <=> D-Xylulose 5-phosphate (R01529, EC 5.1.3.1). Catalysed by ribulose-phosphate 3-epimerase: C7J88_00935.
  2-Polyprenyl-6-methoxy-1,4-benzoquinone <=> 2-Polyprenyl-3-methyl-6-methoxy-1,4-benzoquinone. 2-Polyprenyl-6-methoxy-1,4-benzoquinone + S-Adenosyl-L-methionine <=> 2-Polyprenyl-3-methyl-6-methoxy-1,4-benzoquinone + S-Adenosyl-L-homocysteine (R08774). Catalysed by demethylmenaquinone methyltransferase / 2-methoxy-6-polyprenyl-1,4-benzoquinol methylase: C7J88_02605.
  D-Fructose 6-phosphate <=> D-Fructose 1,6-bisphosphate. ATP + D-Fructose 6-phosphate <=> ADP + D-Fructose 1,6-bisphosphate (R00756, EC 2.7.1.11). Catalysed by 6-phosphofructokinase 1: pfkA (C7J88_01520).
  D-Fructose 1,6-bisphosphate <=> Glycerone phosphate + D-Glyceraldehyde 3-phosphate (R01068, EC 4.1.2.13). Catalysed by fructose-bisphosphate aldolase, class II: fba (C7J88_04890).
  D-Glyceraldehyde 3-phosphate <=> Glycerone phosphate (R01015, EC 5.3.1.1). Catalysed by triosephosphate isomerase (TIM): C7J88_09350.
  D-Glyceraldehyde 3-phosphate <=> 3-Phospho-D-glyceroyl phosphate. D-Glyceraldehyde 3-phosphate + Orthophosphate + NAD+ <=> 3-Phospho-D-glyceroyl phosphate + NADH + H+ (R01061, EC 1.2.1.12, 1.2.1.59). Catalysed by glyceraldehyde 3-phosphate dehydrogenase (phosphorylating): gap (C7J88_09340); glyceraldehyde-3-phosphate dehydrogenase (NAD(P)+) (phosphorylating): C7J88_01570.
  D-Glyceraldehyde 3-phosphate <=> 3-Phospho-D-glyceroyl phosphate. D-Glyceraldehyde 3-phosphate + Orthophosphate + NADP+ <=> 3-Phospho-D-glyceroyl phosphate + NADPH + H+ (R01063, EC 1.2.1.59). Catalysed by glyceraldehyde-3-phosphate dehydrogenase (NAD(P)+) (phosphorylating): C7J88_01570.
  D-Glyceraldehyde 3-phosphate + D-Fructose 6-phosphate <=> D-Erythrose 4-phosphate + D-Xylulose 5-phosphate. D-Fructose 6-phosphate + D-Glyceraldehyde 3-phosphate <=> D-Erythrose 4-phosphate + D-Xylulose 5-phosphate (R01067, EC 2.2.1.1). Catalysed by transketolase: tkt (C7J88_03095).
  D-Glyceraldehyde 3-phosphate + Sedoheptulose 7-phosphate <=> D-Xylulose 5-phosphate + D-Ribose 5-phosphate. Sedoheptulose 7-phosphate + D-Glyceraldehyde 3-phosphate <=> D-Ribose 5-phosphate + D-Xylulose 5-phosphate (R01641, EC 2.2.1.1). Catalysed by transketolase: tkt.
  D-Ribose 5-phosphate <=> 5-Phospho-alpha-D-ribose 1-diphosphate. ATP + D-Ribose 5-phosphate <=> AMP + 5-Phospho-alpha-D-ribose 1-diphosphate (R01049, EC 2.7.6.1). Catalysed by ribose-phosphate pyrophosphokinase: C7J88_07845.
  D-Ribose 5-phosphate <=> D-Ribulose 5-phosphate (R01056, EC 5.3.1.6). Catalysed by ribose 5-phosphate isomerase A: C7J88_05845.
  D-Glyceraldehyde 3-phosphate + Sedoheptulose 7-phosphate <=> D-Erythrose 4-phosphate + D-Fructose 6-phosphate. Sedoheptulose 7-phosphate + D-Glyceraldehyde 3-phosphate <=> D-Erythrose 4-phosphate + D-Fructose 6-phosphate (R08575, EC 2.2.1.2). Catalysed by transaldolase: C7J88_03550.
  D-Fructose 6-phosphate <=> D-Fructose 1,6-bisphosphate. D-Fructose 1,6-bisphosphate + H2O <=> D-Fructose 6-phosphate + Orthophosphate (R00762, EC 3.1.3.11). Catalysed by fructose-1,6-bisphosphatase III: C7J88_06315.
  2-Oxoadipate <=> Glutaryl-CoA. 2-Oxoadipate + CoA + NAD+ <=> Glutaryl-CoA + CO2 + NADH + H+ (R01933, EC 1.2.1.-). Catalysed by dihydrolipoyl dehydrogenase: lpdA; 2-oxoglutarate dehydrogenase E2 component (dihydrolipoamide succinyltransferase): sucB.
  Indole <=> L-Tryptophan. L-Serine + Indole <=> L-Tryptophan + H2O (R00674, EC 4.2.1.20). Catalysed by tryptophan synthase alpha chain: C7J88_06340; tryptophan synthase beta chain: trpB.
  2,3,4,5-Tetrahydrodipicolinate <=> N-Acetyl-L-2-amino-6-oxopimelate. 2,3,4,5-Tetrahydrodipicolinate + Acetyl-CoA + H2O <=> N-Acetyl-L-2-amino-6-oxopimelate + CoA (R04364, EC 2.3.1.89). Catalysed by tetrahydrodipicolinate N-acetyltransferase: dapD (C7J88_02925).
  L-Arginine <=> Urea + L-Ornithine. L-Arginine + H2O <=> L-Ornithine + Urea (R00551, EC 3.5.3.1). Catalysed by arginase: rocF (C7J88_05045).
  Prephenate <=> 3-(4-Hydroxyphenyl)pyruvate. Prephenate + NAD+ <=> 3-(4-Hydroxyphenyl)pyruvate + CO2 + NADH + H+ (R01728, EC 1.3.1.12). Catalysed by prephenate dehydrogenase: C7J88_02975.
  Isocitrate <=> Oxalosuccinate. Isocitrate + NADP+ <=> Oxalosuccinate + NADPH + H+ (R01899, EC 1.1.1.42). Catalysed by isocitrate dehydrogenase: C7J88_01535.
  Oxalosuccinate <=> 2-Oxoglutarate. Oxalosuccinate <=> 2-Oxoglutarate + CO2 (R00268, EC 1.1.1.42). Catalysed by isocitrate dehydrogenase: C7J88_01535.
  (S)-Malate <=> Oxaloacetate. (S)-Malate + Quinone <=> Oxaloacetate + Hydroquinone (R00361, EC 1.1.5.4). Catalysed by malate dehydrogenase (quinone): mqo (C7J88_06000), mqo (C7J88_07680).
  (S)-Malate <=> Fumarate. (S)-Malate <=> Fumarate + H2O (R01082, EC 4.2.1.2). Catalysed by fumarate hydratase, class II: fumC (C7J88_03800).
  D-Glucose 1-phosphate <=> alpha-D-Glucose 6-phosphate (R00959, EC 5.4.2.2). Catalysed by phosphoglucomutase: C7J88_06575.
  alpha-D-Glucose 6-phosphate <=> beta-D-Glucose 6-phosphate (R02739, EC 5.3.1.9). Catalysed by glucose-6-phosphate isomerase: C7J88_10090.
  beta-D-Glucose 6-phosphate <=> D-Glucono-1,5-lactone 6-phosphate. beta-D-Glucose 6-phosphate + NADP+ <=> D-Glucono-1,5-lactone 6-phosphate + NADPH + H+ (R02736, EC 1.1.1.363, 1.1.1.49). Catalysed by glucose-6-phosphate 1-dehydrogenase: C7J88_02465.
  D-Glucono-1,5-lactone 6-phosphate <=> 6-Phospho-D-gluconate. D-Glucono-1,5-lactone 6-phosphate + H2O <=> 6-Phospho-D-gluconate (R02035, EC 3.1.1.31). Catalysed by 6-phosphogluconolactonase: C7J88_04325.
  6-Phospho-D-gluconate <=> D-Ribulose 5-phosphate. 6-Phospho-D-gluconate + NADP+ <=> D-Ribulose 5-phosphate + CO2 + NADPH + H+ (R01528, EC 1.1.1.44). Catalysed by 6-phosphogluconate dehydrogenase: C7J88_02455.
  6-Phospho-D-gluconate <=> D-Ribulose 5-phosphate. 6-Phospho-D-gluconate + NAD+ <=> D-Ribulose 5-phosphate + CO2 + NADH + H+ (R10221, EC 1.1.1.343). Catalysed by 6-phosphogluconate dehydrogenase: C7J88_02455.
  beta-D-Glucose 6-phosphate <=> D-Glucono-1,5-lactone 6-phosphate. beta-D-Glucose 6-phosphate + NAD+ <=> D-Glucono-1,5-lactone 6-phosphate + NADH + H+ (R10907, EC 1.1.1.363). Catalysed by glucose-6-phosphate 1-dehydrogenase: C7J88_02465.
  alpha-D-Glucose 6-phosphate <=> beta-D-Fructose 6-phosphate (R02740, EC 5.3.1.9). Catalysed by glucose-6-phosphate isomerase: C7J88_10090.
  alpha-D-Glucose 6-phosphate <=> D-Fructose 6-phosphate (R13199, EC 5.3.1.9). Catalysed by glucose-6-phosphate isomerase: C7J88_10090.
  D-Glucose 1-phosphate <=> D-Glucose 6-phosphate (R08639, EC 5.4.2.2). Catalysed by phosphoglucomutase: C7J88_06575.
  D-Glucose 6-phosphate <=> D-Glucose. ATP + D-Glucose <=> ADP + D-Glucose 6-phosphate (R00299, EC 2.7.1.2). Catalysed by glucokinase: C7J88_02270.
  D-Gluconic acid <=> 6-Phospho-D-gluconate. ATP + D-Gluconic acid <=> ADP + 6-Phospho-D-gluconate (R01737, EC 2.7.1.12). Catalysed by gluconokinase: gntK (C7J88_04355).
  D-Glucose 6-phosphate <=> D-Fructose 6-phosphate (R00771, EC 5.3.1.9). Catalysed by glucose-6-phosphate isomerase: C7J88_10090.
  1D-myo-Inositol 3-phosphate <=> myo-Inositol. 1D-myo-Inositol 3-phosphate + H2O <=> myo-Inositol + Orthophosphate (R01187, EC 3.1.3.25). Catalysed by myo-inositol-1(or 4)-monophosphatase: C7J88_00390, C7J88_05730.
  L-Homoserine <=> O-Succinyl-L-homoserine. Succinyl-CoA + L-Homoserine <=> CoA + O-Succinyl-L-homoserine (R01777, EC 2.3.1.46). Catalysed by homoserine O-acetyltransferase/O-succinyltransferase: C7J88_07250.
  O-Succinyl-L-homoserine <=> Succinate + L-Cystathionine. O-Succinyl-L-homoserine + L-Cysteine <=> L-Cystathionine + Succinate (R03260, EC 2.5.1.48). Catalysed by cystathionine gamma-synthase: C7J88_07135.
  Succinate <=> Succinyl-CoA. ATP + Succinate + CoA <=> ADP + Orthophosphate + Succinyl-CoA (R00405, EC 6.2.1.5). Catalysed by succinyl-CoA synthetase alpha subunit: C7J88_01110; succinyl-CoA synthetase beta subunit: C7J88_01105.
  Succinate <=> Fumarate. Quinone + Succinate <=> Hydroquinone + Fumarate (R02164, EC 1.3.5.1). Catalysed by succinate dehydrogenase flavoprotein subunit: C7J88_00560; succinate dehydrogenase iron-sulfur subunit: C7J88_00565.
  L-Threonine <=> 2-Oxobutanoate. L-Threonine <=> 2-Oxobutanoate + Ammonia (R00996, EC 4.3.1.19). Catalysed by threonine dehydratase: C7J88_04565.
  Fe-coproporphyrin III <=> Coproporphyrin III. Fe-coproporphyrin III + 2 H+ <=> Coproporphyrin III + Fe2+ (R11329, EC 4.99.1.9). Catalysed by protoporphyrin/coproporphyrin ferrochelatase: hemH.
  Aminofructose 6-phosphate <=> Iminoerythrose 4-phosphate. Aminofructose 6-phosphate + D-Ribose 5-phosphate <=> Iminoerythrose 4-phosphate + Sedoheptulose 7-phosphate (R06590, EC 2.2.1.1). Catalysed by transketolase: tkt.
  4,4'-Diapolycopenedial <=> 4,4'-Diapolycopene-4,4'-dioate. 4,4'-Diapolycopenedial + 2 H2O + 2 Acceptor <=> 4,4'-Diapolycopene-4,4'-dioate + 2 Reduced acceptor (R11914, EC 1.2.99.10). Catalysed by 4,4'-diapolycopenoate synthase / 4,4'-diaponeurosporenal dehydrogenase: C7J88_04315.
  AMP <=> ADP. ATP + AMP <=> 2 ADP (R00127, EC 2.7.4.3). Catalysed by adenylate kinase: C7J88_05365.
  IMP <=> 1-(5'-Phosphoribosyl)-5-formamido-4-imidazolecarboxamide. IMP + H2O <=> 1-(5'-Phosphoribosyl)-5-formamido-4-imidazolecarboxamide (R01127, EC 3.5.4.10). Catalysed by phosphoribosylaminoimidazolecarboxamide formyltransferase / IMP cyclohydrolase: purH (C7J88_00245).
  IMP <=> Xanthosine 5'-phosphate. IMP + NAD+ + H2O <=> Xanthosine 5'-phosphate + NADH + H+ (R01130, EC 1.1.1.205). Catalysed by IMP dehydrogenase: C7J88_06955.
  Xanthosine 5'-phosphate <=> Xanthine. Xanthosine 5'-phosphate + Diphosphate <=> Xanthine + 5-Phospho-alpha-D-ribose 1-diphosphate (R02142, EC 2.4.2.22, 2.4.2.8). Catalysed by hypoxanthine phosphoribosyltransferase: hpt (C7J88_07895); xanthine phosphoribosyltransferase: xpt (C7J88_06965).
  Xanthosine 5'-phosphate <=> Xanthosine. Xanthosine 5'-phosphate + H2O <=> Xanthosine + Orthophosphate (R02719, EC 3.1.3.5). Catalysed by 5'-nucleotidase: C7J88_09895.
  Xanthosine <=> Xanthine. Xanthosine + Orthophosphate <=> Xanthine + alpha-D-Ribose 1-phosphate (R02297, EC 2.4.2.1). Catalysed by purine-nucleoside phosphorylase: deoD (C7J88_04960), deoD (C7J88_07540).
  L-Asparagine <=> L-Aspartate. L-Asparagine + H2O <=> L-Aspartate + Ammonia (R00485, EC 3.5.1.1). Catalysed by L-asparaginase: C7J88_02570.
  (S)-Lactate <=> Pyruvate. (S)-Lactate + NAD+ <=> Pyruvate + NADH + H+ (R00703, EC 1.1.1.27). Catalysed by L-lactate dehydrogenase: C7J88_03485, C7J88_05940.
  Ethanol <=> Acetaldehyde. Ethanol + NAD+ <=> Acetaldehyde + NADH + H+ (R00754, EC 1.1.1.1). Catalysed by alcohol dehydrogenase, propanol-preferring: C7J88_04435.
  5-Phosphoribosylamine <=> 5-Phospho-alpha-D-ribose 1-diphosphate. 5-Phosphoribosylamine + Diphosphate + L-Glutamate <=> L-Glutamine + 5-Phospho-alpha-D-ribose 1-diphosphate + H2O (R01072, EC 2.4.2.14). Catalysed by amidophosphoribosyltransferase: C7J88_00230.
  L-Leucine <=> 4-Methyl-2-oxopentanoate. L-Leucine + 2-Oxoglutarate <=> 4-Methyl-2-oxopentanoate + L-Glutamate (R01090, EC 2.6.1.42). Catalysed by branched-chain amino acid aminotransferase: C7J88_08215.
  alpha-D-Glucose <=> beta-D-Glucose (R01602, EC 5.1.3.3). Catalysed by aldose 1-epimerase: C7J88_05855.
  beta-D-Glucose <=> beta-D-Glucose 6-phosphate. ATP + beta-D-Glucose <=> ADP + beta-D-Glucose 6-phosphate (R01600, EC 2.7.1.2). Catalysed by glucokinase: C7J88_02270.
  Apo-[acyl-carrier protein] <=> Acyl-carrier protein. CoA + Apo-[acyl-carrier protein] <=> Adenosine 3',5'-bisphosphate + Acyl-carrier protein (R01625, EC 2.7.8.7). Catalysed by holo-[acyl-carrier protein] synthase: C7J88_04645.
  alpha-D-Glucose <=> alpha-D-Glucose 6-phosphate. ATP + alpha-D-Glucose <=> ADP + alpha-D-Glucose 6-phosphate (R01786, EC 2.7.1.2). Catalysed by glucokinase: C7J88_02270.
  Bilirubin beta-diglucuronide <=> D-Urobilinogen. Bilirubin beta-diglucuronide + 2 H2O + 3 Reduced acceptor <=> D-Urobilinogen + 2 D-Glucuronate + 3 Acceptor (R04979, EC 3.2.1.31). Catalysed by beta-glucuronidase: C7J88_08300.
  Links (S)-2-Methylbutanoyl-CoA and CoA. (S)-2-Methylbutanoyl-CoA + Enzyme N6-(dihydrolipoyl)lysine <=> CoA + [Dihydrolipoyllysine-residue (2-methylpropanoyl)transferase] S-(2-methylbutanoyl)dihydrolipoyllysine (R03174, EC 2.3.1.168). Catalysed by 2-oxoisovalerate dehydrogenase E2 component (dihydrolipoyl transacylase): C7J88_02435.
  5-Phosphoribosylamine <=> 5'-Phosphoribosylglycinamide. ATP + 5-Phosphoribosylamine + Glycine <=> ADP + Orthophosphate + 5'-Phosphoribosylglycinamide (R04144, EC 6.3.4.13). Catalysed by phosphoribosylamine---glycine ligase: C7J88_00250.
  5'-Phosphoribosylglycinamide <=> 5'-Phosphoribosyl-N-formylglycinamide. 10-Formyltetrahydrofolate + 5'-Phosphoribosylglycinamide <=> Tetrahydrofolate + 5'-Phosphoribosyl-N-formylglycinamide (R04325, EC 2.1.2.2). Catalysed by phosphoribosylglycinamide formyltransferase 1: purN (C7J88_00240).
  5'-Phosphoribosyl-N-formylglycinamide <=> 2-(Formamido)-N1-(5'-phosphoribosyl)acetamidine. ATP + 5'-Phosphoribosyl-N-formylglycinamide + L-Glutamine + H2O <=> ADP + Orthophosphate + 2-(Formamido)-N1-(5'-phosphoribosyl)acetamidine + L-Glutamate (R04463, EC 6.3.5.3). Catalysed by phosphoribosylformylglycinamidine synthase subunit PurS: C7J88_00215; phosphoribosylformylglycinamidine synthase subunit PurQ / glutaminase: C7J88_00220; phosphoribosylformylglycinamidine synthase subunit PurL: purL (C7J88_00225).
  2-(Formamido)-N1-(5'-phosphoribosyl)acetamidine <=> Aminoimidazole ribotide. ATP + 2-(Formamido)-N1-(5'-phosphoribosyl)acetamidine <=> ADP + Orthophosphate + Aminoimidazole ribotide (R04208, EC 6.3.3.1). Catalysed by phosphoribosylformylglycinamidine cyclo-ligase: C7J88_00235.
  Aminoimidazole ribotide <=> 5-Carboxyamino-1-(5-phospho-D-ribosyl)imidazole. ATP + Aminoimidazole ribotide + HCO3- <=> ADP + Orthophosphate + 5-Carboxyamino-1-(5-phospho-D-ribosyl)imidazole (R07404, EC 6.3.4.18). Catalysed by 5-(carboxyamino)imidazole ribonucleotide synthase: C7J88_00205.
  5-Carboxyamino-1-(5-phospho-D-ribosyl)imidazole <=> 1-(5-Phospho-D-ribosyl)-5-amino-4-imidazolecarboxylate (R07405, EC 5.4.99.18). Catalysed by 5-(carboxyamino)imidazole ribonucleotide mutase: purE (C7J88_00200).
  1-(5-Phospho-D-ribosyl)-5-amino-4-imidazolecarboxylate <=> 1-(5'-Phosphoribosyl)-5-amino-4-(N-succinocarboxamide)-imidazole. ATP + 1-(5-Phospho-D-ribosyl)-5-amino-4-imidazolecarboxylate + L-Aspartate <=> ADP + Orthophosphate + 1-(5'-Phosphoribosyl)-5-amino-4-(N-succinocarboxamide)-imidazole (R04591, EC 6.3.2.6). Catalysed by phosphoribosylaminoimidazole-succinocarboxamide synthase: C7J88_00210.
  1-(5'-Phosphoribosyl)-5-amino-4-(N-succinocarboxamide)-imidazole <=> 1-(5'-Phosphoribosyl)-5-amino-4-imidazolecarboxamide. 1-(5'-Phosphoribosyl)-5-amino-4-(N-succinocarboxamide)-imidazole <=> Fumarate + 1-(5'-Phosphoribosyl)-5-amino-4-imidazolecarboxamide (R04559, EC 4.3.2.2). Catalysed by adenylosuccinate lyase: C7J88_04265.
  1-(5'-Phosphoribosyl)-5-amino-4-imidazolecarboxamide <=> 1-(5'-Phosphoribosyl)-5-formamido-4-imidazolecarboxamide. 10-Formyltetrahydrofolate + 1-(5'-Phosphoribosyl)-5-amino-4-imidazolecarboxamide <=> Tetrahydrofolate + 1-(5'-Phosphoribosyl)-5-formamido-4-imidazolecarboxamide (R04560, EC 2.1.2.3). Catalysed by phosphoribosylaminoimidazolecarboxamide formyltransferase / IMP cyclohydrolase: purH.
  N6-Acetyl-LL-2,6-diaminoheptanedioate <=> N-Acetyl-L-2-amino-6-oxopimelate. N6-Acetyl-LL-2,6-diaminoheptanedioate + 2-Oxoglutarate <=> N-Acetyl-L-2-amino-6-oxopimelate + L-Glutamate (R04467, EC 2.6.1.-). Catalysed by aminotransferase: C7J88_00120.
  2-Octaprenyl-6-methoxy-1,4-benzoquinone <=> 2-Octaprenyl-3-methyl-6-methoxy-1,4-benzoquinone. 2-Octaprenyl-6-methoxy-1,4-benzoquinone + S-Adenosyl-L-methionine <=> 2-Octaprenyl-3-methyl-6-methoxy-1,4-benzoquinone + S-Adenosyl-L-homocysteine (R04990). Catalysed by demethylmenaquinone methyltransferase / 2-methoxy-6-polyprenyl-1,4-benzoquinol methylase: C7J88_02605.
  UDP-glucose <=> D-Glucose 1-phosphate. UTP + D-Glucose 1-phosphate <=> Diphosphate + UDP-glucose (R00289, EC 2.7.7.9). Catalysed by UTP--glucose-1-phosphate uridylyltransferase: galU (C7J88_06570).
  D-Fructose <=> D-Fructose 6-phosphate. ATP + D-Fructose <=> ADP + D-Fructose 6-phosphate (R00760, EC 2.7.1.4). Catalysed by fructokinase: C7J88_04470.
  Sucrose <=> D-Fructose. Sucrose + H2O <=> D-Fructose + D-Glucose (R00801, EC 3.2.1.26). Catalysed by beta-fructofuranosidase: C7J88_04475.
  (S)-3-Methyl-2-oxopentanoic acid + Enzyme N6-(lipoyl)lysine <=> [Dihydrolipoyllysine-residue (2-methylpropanoyl)transferase] S-(2-methylbutanoyl)dihydrolipoyllysine + CO2 (R04225, EC 1.2.4.4). Catalysed by 2-oxoisovalerate dehydrogenase E1 component subunit alpha: C7J88_02425; 2-oxoisovalerate dehydrogenase E1 component subunit beta: C7J88_02430.
  Enzyme N6-(dihydrolipoyl)lysine + NAD+ <=> Enzyme N6-(lipoyl)lysine + NADH + H+ (R07618, EC 1.8.1.4). Catalysed by dihydrolipoyl dehydrogenase: lpdA.
  Sinigrin-6-phosphate + H2O <=> Allyl isothiocyanate + Sulfate + D-Glucose 6-phosphate (R13792, EC 3.2.1.86). Catalysed by 6-phospho-beta-glucosidase: C7J88_07390.

[Other genes on the map]
  C7J88_04285: nitric oxide synthase [K00491; EC 1.14.14.47]
  C7J88_06895: pyruvate, phosphate dikinase [K01006; EC 2.7.9.1]
  C7J88_00980: phosphate acyltransferase PlsX [K03621; EC 2.3.1.274]

[Modules complete in this genome]
  Valine/isoleucine biosynthesis, pyruvate => valine / 2-oxobutanoate => isoleucine (M00019)
  Cysteine biosynthesis, serine => cysteine (M00021)
  Shikimate pathway, phosphoenolpyruvate + erythrose-4P => chorismate (M00022)
  Tryptophan biosynthesis, chorismate => tryptophan (M00023)
  Riboflavin biosynthesis, plants and bacteria, GTP => riboflavin/FMN/FAD (M00125)
  Menaquinone biosynthesis, chorismate (+ polyprenyl-PP) => menaquinol (M00116)
  Threonine biosynthesis, aspartate => homoserine => threonine (M00018)
  Leucine biosynthesis, 2-oxoisovalerate => 2-oxoisocaproate (M00432)
  Staphyloferrin A biosynthesis, L-ornithine => staphyloferrin A (M00876)

[Related pathways]
  Glycolysis / Gluconeogenesis; Citrate cycle (TCA cycle); Pentose phosphate pathway; Ascorbate and aldarate metabolism; Ubiquinone and other terpenoid-quinone biosynthesis; Arginine biosynthesis; Purine metabolism; Alanine, aspartate and glutamate metabolism; Glycine, serine and threonine metabolism; Monobactam biosynthesis; Cysteine and methionine metabolism; Valine, leucine and isoleucine degradation; Valine, leucine and isoleucine biosynthesis; Lysine biosynthesis; Histidine metabolism; Tryptophan metabolism; Phenylalanine, tyrosine and tryptophan biosynthesis; Novobiocin biosynthesis; Cyanoamino acid metabolism; Starch and sucrose metabolism; Streptomycin biosynthesis; Glycerophospholipid metabolism; Glyoxylate and dicarboxylate metabolism; Butanoate metabolism; Riboflavin metabolism; Pantothenate and CoA biosynthesis; Porphyrin metabolism; Terpenoid backbone biosynthesis; Biosynthesis of various other secondary metabolites; Biosynthesis of various antibiotics; Biosynthesis of various plant secondary metabolites
